Pathway: Biosynthesis of nucleotide sugars - Ruegeria sp. AD91A
KEGG pathway rua01250
Organism: Ruegeria sp. AD91A (Prokaryotes > Bacteria > Alphaproteobacteria > Ruegeria)
Derived from the reference map by orthology, which does not show that the pathway is active here.
Class: Pathway map

UDP-MurNAc biosynthesis, Fru-6P => UDP-MurNAc (module M00995, complete in this genome):
1. D-Fructose 6-phosphate => D-Glucosamine 6-phosphate. L-Glutamine + D-Fructose 6-phosphate <=> L-Glutamate + D-Glucosamine 6-phosphate (R00768, EC 2.6.1.16). Catalysed by glutamine---fructose-6-phosphate transaminase (isomerizing): glmS (D1823_02015), D1823_21160.
2. D-Glucosamine 6-phosphate => alpha-D-Glucosamine 1-phosphate. alpha-D-Glucosamine 1-phosphate <=> D-Glucosamine 6-phosphate (R02060, EC 5.4.2.10). Catalysed by phosphoglucosamine mutase: D1823_07515.
3. alpha-D-Glucosamine 1-phosphate => N-Acetyl-alpha-D-glucosamine 1-phosphate. Acetyl-CoA + alpha-D-Glucosamine 1-phosphate <=> CoA + N-Acetyl-alpha-D-glucosamine 1-phosphate (R05332, EC 2.3.1.157). Catalysed by bifunctional UDP-N-acetylglucosamine pyrophosphorylase / glucosamine-1-phosphate N-acetyltransferase: glmU (D1823_02020).
4. N-Acetyl-alpha-D-glucosamine 1-phosphate => UDP-N-acetyl-alpha-D-glucosamine. UTP + N-Acetyl-alpha-D-glucosamine 1-phosphate <=> Diphosphate + UDP-N-acetyl-alpha-D-glucosamine (R00416, EC 2.7.7.23). Catalysed by bifunctional UDP-N-acetylglucosamine pyrophosphorylase / glucosamine-1-phosphate N-acetyltransferase: glmU.
5. UDP-N-acetyl-alpha-D-glucosamine => UDP-N-acetyl-3-(1-carboxyvinyl)-D-glucosamine. Phosphoenolpyruvate + UDP-N-acetyl-alpha-D-glucosamine <=> UDP-N-acetyl-3-(1-carboxyvinyl)-D-glucosamine + Orthophosphate (R00660, EC 2.5.1.7). Catalysed by UDP-N-acetylglucosamine 1-carboxyvinyltransferase: murA (D1823_00830).
6. UDP-N-acetyl-3-(1-carboxyvinyl)-D-glucosamine => UDP-N-acetylmuramate. UDP-N-acetylmuramate + NAD+ <=> UDP-N-acetyl-3-(1-carboxyvinyl)-D-glucosamine + NADH + H+ (R03191, EC 1.3.1.98). Catalysed by UDP-N-acetylmuramate dehydrogenase: D1823_01745. Alternatively: UDP-N-acetylmuramate + NADP+ <=> UDP-N-acetyl-3-(1-carboxyvinyl)-D-glucosamine + NADPH + H+ (R03192, EC 1.3.1.98). Catalysed by UDP-N-acetylmuramate dehydrogenase: D1823_01745.

dTDP-L-Rha biosynthesis, Glc-1P => dTDP-L-Rha (module M00793, complete in this genome):
1. D-Glucose 1-phosphate => dTDP-glucose. dTTP + D-Glucose 1-phosphate <=> Diphosphate + dTDP-glucose (R02328, EC 2.7.7.24). Catalysed by glucose-1-phosphate thymidylyltransferase: rfbA (D1823_20885).
2. dTDP-glucose => dTDP-4-oxo-6-deoxy-D-glucose. dTDP-glucose <=> dTDP-4-oxo-6-deoxy-D-glucose + H2O (R06513, EC 4.2.1.46). Catalysed by dTDP-glucose 4,6-dehydratase: rfbB (D1823_20895).
3. dTDP-4-oxo-6-deoxy-D-glucose <=> dTDP-4-dehydro-beta-L-rhamnose (R06514, EC 5.1.3.13). Catalysed by dTDP-4-dehydrorhamnose 3,5-epimerase: rfbC (D1823_20900).
4. dTDP-4-dehydro-beta-L-rhamnose => dTDP-L-rhamnose. dTDP-L-rhamnose + NADP+ <=> dTDP-4-dehydro-beta-L-rhamnose + NADPH + H+ (R02777, EC 1.1.1.133). Catalysed by dTDP-4-dehydrorhamnose reductase: rfbD (D1823_20890).

GDP-Man biosynthesis, Fru-6P => GDP-Man (module M01000, complete in this genome):
1. D-Fructose 6-phosphate <=> D-Mannose 6-phosphate. D-Mannose 6-phosphate <=> D-Fructose 6-phosphate (R00772, EC 5.3.1.8). Catalysed by mannose-1-phosphate guanylyltransferase / mannose-6-phosphate isomerase: D1823_21030.
2. D-Mannose 6-phosphate <=> D-Mannose 1-phosphate (R01818, EC 5.4.2.8). Catalysed by phosphomannomutase / phosphoglucomutase: D1823_00220.
3. D-Mannose 1-phosphate => GDP-mannose. GTP + D-Mannose 1-phosphate <=> Diphosphate + GDP-mannose (R00885, EC 2.7.7.13). Catalysed by mannose-1-phosphate guanylyltransferase / mannose-6-phosphate isomerase: D1823_21030.

UDP-GlcA/GalA biosynthesis, UDP-Glc => UDP-GlcA => UDP-GalA (module M00999, complete in this genome):
1. UDP-glucose => UDP-glucuronate. UDP-glucose + H2O + 2 NAD+ <=> UDP-glucuronate + 2 NADH + 2 H+ (R00286, EC 1.1.1.22). Catalysed by UDPglucose 6-dehydrogenase: D1823_21285.
2. UDP-glucuronate <=> UDP-D-galacturonate (R01385, EC 5.1.3.6). Catalysed by UDP-glucuronate 4-epimerase: D1823_19205.

CMP-KDO biosynthesis, ribulose-5P => CMP-KDO (module M00063, partly present):
1. D-Ribulose 5-phosphate => D-Arabinose 5-phosphate. D-Arabinose 5-phosphate <=> D-Ribulose 5-phosphate (R01530, EC 5.3.1.13). Catalysed by arabinose-5-phosphate isomerase: D1823_13895.
2. D-Arabinose 5-phosphate => 3-Deoxy-D-manno-octulosonate 8-phosphate. 3-Deoxy-D-manno-octulosonate 8-phosphate + Orthophosphate <=> Phosphoenolpyruvate + D-Arabinose 5-phosphate + H2O (R03254, EC 2.5.1.55). Catalysed by 2-dehydro-3-deoxyphosphooctonate aldolase (KDO 8-P synthase): D1823_00225.
3. 3-Deoxy-D-manno-octulosonate 8-phosphate => 3-Deoxy-D-manno-octulosonate. Reaction R03350. No gene is listed for this step.
4. 3-Deoxy-D-manno-octulosonate => CMP-3-deoxy-D-manno-octulosonate. CTP + 3-Deoxy-D-manno-octulosonate <=> Diphosphate + CMP-3-deoxy-D-manno-octulosonate (R03351, EC 2.7.7.38). Catalysed by 3-deoxy-manno-octulosonate cytidylyltransferase (CMP-KDO synthetase): D1823_14935.

UDP-MurNAc biosynthesis, anhMurNAc => UDP-MurNAc (module M00996, partly present):
1. 1,6-Anhydro-N-acetyl-beta-muramate => N-Acetylmuramic acid 6-phosphate. ATP + 1,6-Anhydro-N-acetyl-beta-muramate + H2O <=> ADP + N-Acetylmuramic acid 6-phosphate (R12755, EC 2.7.1.170). Catalysed by anhydro-N-acetylmuramic acid kinase: D1823_03960.
2. N-Acetylmuramic acid 6-phosphate => N-Acetylmuramate. Reaction R11785. No gene is listed for this step.
3. N-Acetylmuramate => N-Acetylmuramic acid alpha-1-phosphate. N-Acetylmuramate + ATP <=> N-Acetylmuramic acid alpha-1-phosphate + ADP (R11024, EC 2.7.1.221). Catalysed by N-acetylmuramate 1-kinase: D1823_14635.
4. N-Acetylmuramic acid alpha-1-phosphate => UDP-N-acetylmuramate. N-Acetylmuramic acid alpha-1-phosphate + UTP <=> UDP-N-acetylmuramate + Diphosphate (R11025, EC 2.7.7.99). Catalysed by N-acetyl-alpha-D-muramate 1-phosphate uridylyltransferase: D1823_14640.

UDP-Glc biosynthesis, Glc => UDP-Glc (module M00549, partly present):
1. alpha-D-Glucose => alpha-D-Glucose 6-phosphate. Reaction R01786 or R02189. No gene is listed for this step.
2. alpha-D-Glucose 6-phosphate => D-Glucose 1-phosphate. D-Glucose 1-phosphate <=> alpha-D-Glucose 6-phosphate (R00959, EC 5.4.2.2). Catalysed by phosphomannomutase / phosphoglucomutase: D1823_00220.
3. D-Glucose 1-phosphate => UDP-glucose. UTP + D-Glucose 1-phosphate <=> Diphosphate + UDP-glucose (R00289, EC 2.7.7.9). Catalysed by UTP--glucose-1-phosphate uridylyltransferase: D1823_21025.

Further reactions:
* UDP-N-acetyl-2-amino-2-deoxy-D-glucuronate => UDP-2-acetamido-2-deoxy-alpha-D-ribo-hex-3-uluronate. UDP-N-acetyl-2-amino-2-deoxy-D-glucuronate + NAD+ <=> UDP-2-acetamido-2-deoxy-alpha-D-ribo-hex-3-uluronate + NADH + H+ (R10140, EC 1.1.1.335). Catalysed by UDP-N-acetyl-2-amino-2-deoxyglucuronate dehydrogenase: D1823_06620.
* UDP-glucuronate => UDP-D-xylose. UDP-glucuronate <=> UDP-D-xylose + CO2 (R01384, EC 4.1.1.35). Catalysed by UDP-glucuronate decarboxylase: D1823_08365.
* UDP-glucose <=> UDP-alpha-D-galactose (R00291, EC 5.1.3.2). Catalysed by UDP-glucose 4-epimerase: D1823_00365, galE (D1823_14930).
* alpha-D-Glucose 6-phosphate <=> D-Fructose 6-phosphate (R13199, EC 5.3.1.9). Catalysed by glucose-6-phosphate isomerase: D1823_04570.
* UDP-glucose => UDP-6-sulfoquinovose. UDP-glucose + Sulfite <=> UDP-6-sulfoquinovose + H2O (R05775, EC 3.13.1.1). Catalysed by UDP-sulfoquinovose synthase: D1823_11120.
* N-Acetyl-D-glucosamine => N-Acetyl-alpha-D-glucosamine 1-phosphate. N-Acetyl-D-glucosamine + ATP <=> N-Acetyl-alpha-D-glucosamine 1-phosphate + ADP (R08968, EC 2.7.1.162, 2.7.1.-). Catalysed by N-acetylmuramate 1-kinase: D1823_14635.
* D-Fructose => D-Fructose 6-phosphate. ATP + D-Fructose <=> ADP + D-Fructose 6-phosphate (R00760, EC 2.7.1.4). Catalysed by fructokinase: D1823_19475.

Modules complete in this genome:
* dTDP-L-Rha biosynthesis, Glc-1P => dTDP-L-Rha (M00793)
* UDP-GlcNAc biosynthesis, prokaryotes, Fru-6P => UDP-GlcNAc (M00909)
* UDP-MurNAc biosynthesis, Fru-6P => UDP-MurNAc (M00995)
* UDP-GlcA/GalA biosynthesis, UDP-Glc => UDP-GlcA => UDP-GalA (M00999)
* GDP-Man biosynthesis, Fru-6P => GDP-Man (M01000)
